One subsystem of SRR9206100.asm1 (Gibbons-Lab/2021_microbiome_course_data), a genome-scale metabolic model of an organism or community that the file does not name: 4 reactions and 6 genes.
The model file names no subsystems; reactions are grouped by the subsystem or pathway that their identifiers have in BiGG, VMH, KEGG or MetaCyc, so a group may be only a fragment of its pathway.

- Dodecanoyl-ACP (n-C12:0ACP) + 2 H+ + Malonyl-[acyl-carrier protein] + NADPH -> Acyl carrier protein + CO2 + H2O + NADP+ + Cis-tetradec-7-enoyl-[acyl-carrier protein] (n-C14:1) in the cytosol. Fatty acid biosynthesis (n-C14:1), encoded by (k141_139_16 and k141_139_53 and k141_42_11) or (k141_139_16 and k141_139_53 and k141_42_11 and k141_59_116).
- Acetyl-CoA + 23 H+ + 8 Malonyl CoA + 16 NADPH -> 8 CO2 + 9 CoA + 7 H2O + 16 NADP+ + Octadecanoate (n-C18:0) in the cytosol. B-ketoacyl synthetase (octadecanoate) (EC 2.3.1.41), encoded by (k141_139_16 and k141_42_11 and k141_59_116 and k141_68_10) or (k141_139_16 and k141_16_8 and k141_42_11 and k141_59_116 and k141_68_10).
- Acetyl-CoA + 22 H+ + 8 Malonyl CoA + 15 NADPH -> 8 CO2 + 9 CoA + 7 H2O + 15 NADP+ + Octadecenoate (n-C18:1) in the cytosol. B-ketoacyl synthetase (n-C18:1), encoded by (k141_139_16 and k141_42_11 and k141_59_116 and k141_68_10) or (k141_139_16 and k141_16_8 and k141_42_11 and k141_59_116 and k141_68_10).
- Acetyl-CoA + 19 H+ + 7 Malonyl CoA + 13 NADPH -> 7 CO2 + 8 CoA + 6 H2O + Hexadecenoate (n-C16:1) + 13 NADP+ in the cytosol. B-ketoacyl synthetase (n-C16:1), encoded by (k141_139_16 and k141_42_11 and k141_59_116 and k141_68_10) or (k141_139_16 and k141_16_8 and k141_42_11 and k141_59_116 and k141_68_10).

Subsystem: Fatty acid synthesis